A KEGG organism pathway
Organism: Terrihabitans soli (Prokaryotes > Bacteria > Alphaproteobacteria > Terrihabitans) (part 2 of 2)
Projected from a reference pathway through KEGG orthologs, so not all of it need apply to this organism.

Further reactions
- Acetyl-CoA <=> Malonyl-CoA. ATP + Acetyl-CoA + HCO3- <=> ADP + Orthophosphate + Malonyl-CoA (R00742, EC 6.4.1.2). Catalysed by acetyl-CoA carboxylase, biotin carboxylase subunit: IZ6_18380; acetyl-CoA carboxylase carboxyl transferase subunit alpha: accA (IZ6_04500); acetyl-CoA carboxylase carboxyl transferase subunit beta: accD (IZ6_28570); acetyl-CoA carboxylase biotin carboxyl carrier protein: accB (IZ6_18370).
- Acetate <=> Acetyl-CoA. ATP + Acetate + CoA <=> AMP + Diphosphate + Acetyl-CoA (R00235, EC 6.2.1.1). Catalysed by acetyl-CoA synthetase: acsA (IZ6_02440).
- cis-beta-D-Glucosyl-2-hydroxycinnamate <=> cis-2-Hydroxycinnamate. cis-beta-D-Glucosyl-2-hydroxycinnamate + H2O <=> cis-2-Hydroxycinnamate + D-Glucose (R04998, EC 3.2.1.21). Catalysed by beta-glucosidase: IZ6_27860.
- Malonyl-CoA <=> Dodecanoyl-[acyl-carrier protein]. Malonyl-CoA + Acetyl-CoA <=> Dodecanoyl-[acyl-carrier protein] (R11671). Catalysed by 3-oxoacyl-[acyl-carrier protein] reductase: IZ6_03460, IZ6_06490, fabG_1 (IZ6_06650), fabG_2 (IZ6_11690), fabG_3 (IZ6_11810), IZ6_12660, IZ6_13460, fabG_4 (IZ6_15810), IZ6_19760, IZ6_21650, IZ6_24330; enoyl-[acyl-carrier protein] reductase I: IZ6_00090, IZ6_09620; [acyl-carrier-protein] S-malonyltransferase: fabD.
- L-Aspartate <=> Oxaloacetate. L-Aspartate + 2-Oxoglutarate <=> Oxaloacetate + L-Glutamate (R00355, EC 2.6.1.1). Catalysed by aspartate aminotransferase: aatA3.
- Oxaloacetate <=> Phosphoenolpyruvate. ATP + Oxaloacetate <=> ADP + Phosphoenolpyruvate + CO2 (R00341, EC 4.1.1.49). Catalysed by phosphoenolpyruvate carboxykinase (ATP): pckA (IZ6_28360).
- Pyruvate <=> Phosphoenolpyruvate. ATP + Pyruvate <=> ADP + Phosphoenolpyruvate (R00200, EC 2.7.1.40). Catalysed by pyruvate kinase: IZ6_02670.
- Pyruvate <=> Acetyl-CoA. Pyruvate + CoA + NAD+ <=> Acetyl-CoA + CO2 + NADH + H+ (R00209, EC 1.2.1.104). Catalysed by pyruvate dehydrogenase E1 component subunit alpha: pdhA (IZ6_17690); pyruvate dehydrogenase E1 component subunit beta: pdhB (IZ6_17680); dihydrolipoyl dehydrogenase: lpdA, IZ6_17660; pyruvate dehydrogenase E2 component (dihydrolipoyllysine-residue acetyltransferase): IZ6_17670.
- Sinapyl alcohol <=> Syringyl lignin (R03919, EC 1.11.1.21). Catalysed by catalase-peroxidase: katG (IZ6_19100).
- L-Tyrosine <=> 3-(4-Hydroxyphenyl)pyruvate. L-Tyrosine + 2-Oxoglutarate <=> 3-(4-Hydroxyphenyl)pyruvate + L-Glutamate (R00734, EC 2.6.1.1, 2.6.1.9). Catalysed by aspartate aminotransferase: aatA3; histidinol-phosphate aminotransferase: hisC2.
- Coniferyl alcohol <=> Guaiacyl lignin (R02596, EC 1.11.1.21). Catalysed by catalase-peroxidase: katG.
- 4-Coumaryl alcohol <=> p-Hydroxyphenyl lignin (R04007, EC 1.11.1.21). Catalysed by catalase-peroxidase: katG.
- Dimethylallyl diphosphate <=> tRNA containing 6-isopentenyladenosine. Dimethylallyl diphosphate + tRNA adenine <=> Diphosphate + tRNA containing 6-isopentenyladenosine (R01122, EC 2.5.1.75). Catalysed by tRNA dimethylallyltransferase: miaA (IZ6_21150).
- Dimethylallyl diphosphate <=> 1-Hydroxy-2-methyl-2-butenyl 4-diphosphate. Dimethylallyl diphosphate + 2 Oxidized ferredoxin + H2O <=> 1-Hydroxy-2-methyl-2-butenyl 4-diphosphate + 2 Reduced ferredoxin + 2 H+ (R08210, EC 1.17.7.4). Catalysed by 4-hydroxy-3-methylbut-2-en-1-yl diphosphate reductase: ispH1.
- 2-Oxoglutarate <=> Succinyl-CoA. 2-Oxoglutarate + CoA + NAD+ <=> Succinyl-CoA + CO2 + NADH + H+ (R08549, EC 1.2.1.105). Catalysed by 2-oxoglutarate dehydrogenase E1 component: sucA (IZ6_01750); dihydrolipoyl dehydrogenase: lpdA, IZ6_17660; 2-oxoglutarate dehydrogenase E2 component (dihydrolipoamide succinyltransferase): sucB (IZ6_01740).
- L-Glutamate <=> 2-Oxoglutarate. 2 L-Glutamate + NADP+ <=> L-Glutamine + 2-Oxoglutarate + NADPH + H+ (R00114, EC 1.4.1.13). Catalysed by glutamate synthase (NADPH) large chain: gltB (IZ6_05410); glutamate synthase (NADPH) small chain: gltD (IZ6_05430).
- L-Glutamate <=> L-Glutamyl 5-phosphate. ATP + L-Glutamate <=> ADP + L-Glutamyl 5-phosphate (R00239, EC 2.7.2.11). Catalysed by glutamate 5-kinase: proB (IZ6_01480).
- L-Glutamate <=> N-Acetyl-L-glutamate. Acetyl-CoA + L-Glutamate <=> CoA + N-Acetyl-L-glutamate (R00259, EC 2.3.1.1). Catalysed by glutamate N-acetyltransferase / amino-acid N-acetyltransferase: argJ (IZ6_04540).
- N-Acetyl-L-glutamate <=> N-Acetyl-L-glutamate 5-phosphate. ATP + N-Acetyl-L-glutamate <=> ADP + N-Acetyl-L-glutamate 5-phosphate (R02649, EC 2.7.2.8). Catalysed by acetylglutamate kinase: argB (IZ6_24390).
- L-Glutamate + L-Aspartate 4-semialdehyde <=> 2-Oxoglutarate + L-2,4-Diaminobutanoate (R06977, EC 2.6.1.76). Catalysed by diaminobutyrate-2-oxoglutarate transaminase: ectB (IZ6_20380).
- Uroporphyrinogen I <=> Coproporphyrinogen I. Uroporphyrinogen I <=> Coproporphyrinogen I + 4 CO2 (R04972, EC 4.1.1.37). Catalysed by uroporphyrinogen decarboxylase: hemE.
- Heme <=> Heme O. Heme + H2O + trans,trans-Farnesyl diphosphate <=> Heme O + Diphosphate (R07411, EC 2.5.1.141). Catalysed by heme o synthase: ctaB (IZ6_23840).
- Heme O <=> Heme A. Heme O + H2O + 2 Acceptor <=> Heme A + 2 Reduced acceptor (R07412, EC 1.17.99.9). Catalysed by heme a synthase: ctaA (IZ6_14060).
- Heme <=> Biliverdin-IX-delta. Heme + 3 Reduced acceptor + 3 Oxygen <=> Biliverdin-IX-delta + CO + Fe2+ + 3 Acceptor + 3 H2O (R11816, EC 1.14.99.58). Catalysed by heme oxygenase (biliverdin-IX-beta and delta-forming): hemO (IZ6_19880); heme oxygenase (biliverdin-IX-beta and delta-forming): IZ6_28370.
- 3-Phospho-D-glycerate <=> 3-Phospho-D-glyceroyl phosphate. ATP + 3-Phospho-D-glycerate <=> ADP + 3-Phospho-D-glyceroyl phosphate (R01512, EC 2.7.2.3). Catalysed by phosphoglycerate kinase: pgk (IZ6_06000).
- 3-Phospho-D-glycerate <=> 3-Phosphonooxypyruvate. 3-Phospho-D-glycerate + NAD+ <=> 3-Phosphonooxypyruvate + NADH + H+ (R01513, EC 1.1.1.95). Catalysed by D-3-phosphoglycerate dehydrogenase / 2-oxoglutarate reductase: serA (IZ6_06360).
- L-Serine <=> Pyruvate. L-Serine <=> Pyruvate + Ammonia (R00220, EC 4.3.1.19). Catalysed by threonine dehydratase: IZ6_13400.
- L-Serine <=> O-Phospho-L-serine. O-Phospho-L-serine + H2O <=> L-Serine + Orthophosphate (R00582, EC 3.1.3.3). Catalysed by phosphoserine phosphatase: serB (IZ6_21160).
- O-Phospho-L-serine <=> 3-Phosphonooxypyruvate. O-Phospho-L-serine + 2-Oxoglutarate <=> 3-Phosphonooxypyruvate + L-Glutamate (R04173, EC 2.6.1.52). Catalysed by phosphoserine aminotransferase: serC (IZ6_06350).
- L-Cystathionine <=> L-Homocysteine. L-Cystathionine + H2O <=> L-Homocysteine + Ammonia + Pyruvate (R01286, EC 4.4.1.13). Catalysed by cysteine-S-conjugate beta-lyase: metC (IZ6_15320).
- L-Homocysteine <=> L-Methionine. 5-Methyltetrahydrofolate + L-Homocysteine <=> Tetrahydrofolate + L-Methionine (R00946, EC 2.1.1.13). Catalysed by 5-methyltetrahydrofolate--homocysteine methyltransferase: IZ6_30020.
- 2-(2'-Methylthio)ethylmalic acid <=> 3-(2'-Methylthio)ethylmalic acid (R08620, EC 4.2.1.170). Catalysed by 3-isopropylmalate/(R)-2-methylmalate dehydratase large subunit: leuC2.
- 2-Oxo-5-methylthiopentanoic acid <=> Homomethionine. 2-Oxo-5-methylthiopentanoic acid + L-Amino acid <=> Homomethionine + 2-Oxo acid (R08622, EC 2.6.1.-). Catalysed by branched-chain amino acid aminotransferase: IZ6_08580.
- L-Homocysteine <=> L-Methionine. 5-Methyltetrahydropteroyltri-L-glutamate + L-Homocysteine <=> Tetrahydropteroyltri-L-glutamate + L-Methionine (R04405, EC 2.1.1.14). Catalysed by 5-methyltetrahydropteroyltriglutamate--homocysteine methyltransferase: metE (IZ6_30790).
- D-Glycerate <=> 2-Phospho-D-glycerate. D-Glycerate + ATP <=> 2-Phospho-D-glycerate + ADP (R08572, EC 2.7.1.165). Catalysed by glycerate 2-kinase: IZ6_02680.
- 2-Phospho-D-glycerate <=> Phosphoenolpyruvate. 2-Phospho-D-glycerate <=> Phosphoenolpyruvate + H2O (R00658, EC 4.2.1.11). Catalysed by enolase 1/2/3: eno (IZ6_17750).
- 2-Phospho-D-glycerate <=> 3-Phospho-D-glycerate (R01518, EC 5.4.2.11). Catalysed by 2,3-bisphosphoglycerate-dependent phosphoglycerate mutase: gpmA (IZ6_31280).
- Ammonia <=> L-Glutamine. L-Glutamine + H2O <=> L-Glutamate + Ammonia (R00256, EC 3.5.1.2, 6.3.5.5). Catalysed by carbamoyl-phosphate synthase large subunit: carB; carbamoyl-phosphate synthase small subunit: carA; phosphoribosylformylglycinamidine synthase subunit PurQ / glutaminase: purQ (IZ6_23130).
- L-Proline <=> (S)-1-Pyrroline-5-carboxylate. L-Proline + NAD+ <=> (S)-1-Pyrroline-5-carboxylate + NADH + H+ (R01248, EC 1.5.1.2). Catalysed by pyrroline-5-carboxylate reductase: proC (IZ6_08510).
- L-Proline <=> (S)-1-Pyrroline-5-carboxylate. L-Proline + NADP+ <=> (S)-1-Pyrroline-5-carboxylate + NADPH + H+ (R01251, EC 1.5.1.2). Catalysed by pyrroline-5-carboxylate reductase: proC.
- L-Proline <=> (S)-1-Pyrroline-5-carboxylate. L-Proline + Quinone <=> (S)-1-Pyrroline-5-carboxylate + Hydroquinone (R01253, EC 1.5.5.2). Catalysed by RHH-type transcriptional regulator, proline utilization regulon repressor / proline dehydrogenase / delta 1-pyrroline-5-carboxylate dehydrogenase: IZ6_05200.
- ATP + Glycerol <=> ADP + sn-Glycerol 3-phosphate (R00847, EC 2.7.1.30). Catalysed by glycerol kinase: IZ6_11350, glpK (IZ6_29490).
- CDP-diacylglycerol <=> Phosphatidylserine. CDP-diacylglycerol + L-Serine <=> CMP + Phosphatidylserine (R01800, EC 2.7.8.8). Catalysed by CDP-diacylglycerol---serine O-phosphatidyltransferase: IZ6_11110, pssA (IZ6_11510).
- Phosphatidylserine <=> Phosphatidylethanolamine. Phosphatidylserine <=> Phosphatidylethanolamine + CO2 (R02055, EC 4.1.1.65). Catalysed by phosphatidylserine decarboxylase: psd (IZ6_11500).
- Phosphatidylethanolamine <=> Phosphatidate. Phosphatidylethanolamine + H2O <=> Ethanolamine + Phosphatidate (R02051, EC 3.1.4.4). Catalysed by phospholipase D1/2: IZ6_26990.
- Phosphatidate <=> CDP-diacylglycerol. CTP + Phosphatidate <=> Diphosphate + CDP-diacylglycerol (R01799, EC 2.7.7.41). Catalysed by phosphatidate cytidylyltransferase: cdsA (IZ6_15050).
- CDP-diacylglycerol <=> Phosphatidylcholine. CDP-diacylglycerol + Choline <=> CMP + Phosphatidylcholine (R05794, EC 2.7.8.24). Catalysed by phosphatidylcholine synthase: IZ6_16930.
- Phosphatidylcholine <=> Phosphatidate. Phosphatidylcholine + H2O <=> Phosphatidate + Choline (R01310, EC 3.1.4.4). Catalysed by phospholipase D1/2: IZ6_26990.
- Phosphatidate <=> 1-Acyl-sn-glycerol 3-phosphate. Phosphatidate + CoA <=> 1-Acyl-sn-glycerol 3-phosphate + Acyl-CoA (R02241, EC 2.3.1.51). Catalysed by 1-acyl-sn-glycerol-3-phosphate acyltransferase: plsC (IZ6_02860).
- 1,2-Diacyl-sn-glycerol <=> Phosphatidate. ATP + 1,2-Diacyl-sn-glycerol <=> ADP + Phosphatidate (R02240, EC 2.7.1.107). Catalysed by diacylglycerol kinase (ATP): dgkA (IZ6_15220).
- Phosphatidylethanolamine <=> Phosphatidyl-N-methylethanolamine. S-Adenosyl-L-methionine + Phosphatidylethanolamine <=> S-Adenosyl-L-homocysteine + Phosphatidyl-N-methylethanolamine (R02056, EC 2.1.1.17). Catalysed by phosphatidylethanolamine/phosphatidyl-N-methylethanolamine N-methyltransferase: IZ6_07280, pmtA (IZ6_31230).
- Phosphatidyl-N-methylethanolamine <=> Phosphatidyl-N-dimethylethanolamine. S-Adenosyl-L-methionine + Phosphatidyl-N-methylethanolamine <=> S-Adenosyl-L-homocysteine + Phosphatidyl-N-dimethylethanolamine (R03424, EC 2.1.1.71). Catalysed by phosphatidylethanolamine/phosphatidyl-N-methylethanolamine N-methyltransferase: IZ6_07280, pmtA.
- Phosphatidyl-N-dimethylethanolamine <=> Phosphatidylcholine. S-Adenosyl-L-methionine + Phosphatidyl-N-dimethylethanolamine <=> S-Adenosyl-L-homocysteine + Phosphatidylcholine (R01320, EC 2.1.1.71). Catalysed by phosphatidylethanolamine/phosphatidyl-N-methylethanolamine N-methyltransferase: IZ6_07280, pmtA.
- ADP <=> ATP. ATP + NDP <=> ADP + Nucleoside triphosphate (R00331, EC 2.7.4.6). Catalysed by nucleoside-diphosphate kinase: ndk (IZ6_15980).
- L-Glutamate 5-semialdehyde <=> L-Glutamyl 5-phosphate. L-Glutamate 5-semialdehyde + Orthophosphate + NADP+ <=> L-Glutamyl 5-phosphate + NADPH + H+ (R03313, EC 1.2.1.41). Catalysed by glutamate-5-semialdehyde dehydrogenase: proA (IZ6_01490).
- N-Acetyl-L-glutamate 5-semialdehyde <=> N-Acetyl-L-glutamate 5-phosphate. N-Acetyl-L-glutamate 5-semialdehyde + Orthophosphate + NADP+ <=> N-Acetyl-L-glutamate 5-phosphate + NADPH + H+ (R03443, EC 1.2.1.38). Catalysed by N-acetyl-gamma-glutamyl-phosphate reductase: argC (IZ6_16270).
- L-Ornithine <=> Putrescine. L-Ornithine <=> Putrescine + CO2 (R00670, EC 4.1.1.17). Catalysed by ornithine decarboxylase: speF (IZ6_05080), IZ6_08760.
- sn-Glycerol 3-phosphate <=> Glycerone phosphate. sn-Glycerol 3-phosphate + NAD+ <=> Glycerone phosphate + NADH + H+ (R00842, EC 1.1.1.94). Catalysed by glycerol-3-phosphate dehydrogenase (NAD(P)+): gpsA (IZ6_02460).
- sn-Glycerol 3-phosphate <=> Glycerone phosphate. sn-Glycerol 3-phosphate + NADP+ <=> Glycerone phosphate + NADPH + H+ (R00844, EC 1.1.1.94). Catalysed by glycerol-3-phosphate dehydrogenase (NAD(P)+): gpsA.
- sn-Glycerol 3-phosphate <=> Glycerone phosphate. sn-Glycerol 3-phosphate + FAD <=> Glycerone phosphate + FADH2 (R00848, EC 1.1.5.3). Catalysed by glycerol-3-phosphate dehydrogenase: IZ6_11370, IZ6_29560, IZ6_30710.
- sn-Glycerol 3-phosphate <=> 1-Acyl-sn-glycerol 3-phosphate. Acyl phosphate + sn-Glycerol 3-phosphate <=> 1-Acyl-sn-glycerol 3-phosphate + Orthophosphate (R12241, EC 2.3.1.275). Catalysed by acyl phosphate:glycerol-3-phosphate acyltransferase: plsY (IZ6_18570).
- D-Ribulose 5-phosphate <=> D-Xylulose 5-phosphate (R01529, EC 5.1.3.1). Catalysed by ribulose-phosphate 3-epimerase: rpe (IZ6_23190).
- 2-Polyprenyl-6-methoxyphenol <=> 2-Polyprenyl-6-methoxy-1,4-benzoquinone. 2-Polyprenyl-6-methoxyphenol + Oxygen <=> 2-Polyprenyl-6-methoxy-1,4-benzoquinone + H2O (R08773, EC 1.14.13.-). Catalysed by 2-octaprenyl-6-methoxyphenol hydroxylase: IZ6_00800, IZ6_16920.
- 2-Polyprenyl-6-methoxy-1,4-benzoquinone <=> 2-Polyprenyl-3-methyl-6-methoxy-1,4-benzoquinone. 2-Polyprenyl-6-methoxy-1,4-benzoquinone + S-Adenosyl-L-methionine <=> 2-Polyprenyl-3-methyl-6-methoxy-1,4-benzoquinone + S-Adenosyl-L-homocysteine (R08774). Catalysed by demethylmenaquinone methyltransferase / 2-methoxy-6-polyprenyl-1,4-benzoquinol methylase: ubiE.
- D-Fructose 1,6-bisphosphate <=> Glycerone phosphate + D-Glyceraldehyde 3-phosphate (R01068, EC 4.1.2.13). Catalysed by fructose-bisphosphate aldolase, class II: IZ6_05990.
- D-Glyceraldehyde 3-phosphate <=> Glycerone phosphate (R01015, EC 5.3.1.1). Catalysed by triosephosphate isomerase (TIM): tpiA (IZ6_17830).
- D-Glyceraldehyde 3-phosphate <=> 3-Phospho-D-glyceroyl phosphate. D-Glyceraldehyde 3-phosphate + Orthophosphate + NAD+ <=> 3-Phospho-D-glyceroyl phosphate + NADH + H+ (R01061, EC 1.2.1.12). Catalysed by glyceraldehyde 3-phosphate dehydrogenase (phosphorylating): gapA (IZ6_06010).
- D-Glyceraldehyde 3-phosphate + D-Fructose 6-phosphate <=> D-Erythrose 4-phosphate + D-Xylulose 5-phosphate. D-Fructose 6-phosphate + D-Glyceraldehyde 3-phosphate <=> D-Erythrose 4-phosphate + D-Xylulose 5-phosphate (R01067, EC 2.2.1.1). Catalysed by transketolase: IZ6_06020.
- D-Glyceraldehyde 3-phosphate + Sedoheptulose 7-phosphate <=> D-Xylulose 5-phosphate + D-Ribose 5-phosphate. Sedoheptulose 7-phosphate + D-Glyceraldehyde 3-phosphate <=> D-Ribose 5-phosphate + D-Xylulose 5-phosphate (R01641, EC 2.2.1.1). Catalysed by transketolase: IZ6_06020.
- D-Ribose 5-phosphate <=> 5-Phospho-alpha-D-ribose 1-diphosphate. ATP + D-Ribose 5-phosphate <=> AMP + 5-Phospho-alpha-D-ribose 1-diphosphate (R01049, EC 2.7.6.1). Catalysed by ribose-phosphate pyrophosphokinase: prsA (IZ6_08440).
- D-Ribose 5-phosphate <=> D-Ribulose 5-phosphate (R01056, EC 5.3.1.6). Catalysed by ribose 5-phosphate isomerase A: rpiA (IZ6_11180).
- D-Glyceraldehyde 3-phosphate + Sedoheptulose 7-phosphate <=> D-Erythrose 4-phosphate + D-Fructose 6-phosphate. Sedoheptulose 7-phosphate + D-Glyceraldehyde 3-phosphate <=> D-Erythrose 4-phosphate + D-Fructose 6-phosphate (R08575, EC 2.2.1.2). Catalysed by transaldolase: tal (IZ6_01670).
- D-Fructose 6-phosphate <=> D-Fructose 1,6-bisphosphate. D-Fructose 1,6-bisphosphate + H2O <=> D-Fructose 6-phosphate + Orthophosphate (R00762, EC 3.1.3.11). Catalysed by fructose-1,6-bisphosphatase II / sedoheptulose-1,7-bisphosphatase: IZ6_16340.
- 2-Oxoadipate <=> Glutaryl-CoA. 2-Oxoadipate + CoA + NAD+ <=> Glutaryl-CoA + CO2 + NADH + H+ (R01933, EC 1.2.1.-). Catalysed by dihydrolipoyl dehydrogenase: lpdA, IZ6_17660; 2-oxoglutarate dehydrogenase E2 component (dihydrolipoamide succinyltransferase): sucB.
- Indole <=> L-Tryptophan. L-Serine + Indole <=> L-Tryptophan + H2O (R00674, EC 4.2.1.20). Catalysed by tryptophan synthase alpha chain: trpA; tryptophan synthase beta chain: trpB.
- Urea <=> Urea-1-carboxylate. ATP + Urea + HCO3- <=> ADP + Orthophosphate + Urea-1-carboxylate (R00774, EC 6.3.4.6). Catalysed by urea/guanidine carboxylase: IZ6_30610.
- Urea-1-carboxylate <=> CO2. Urea-1-carboxylate + H2O <=> 2 CO2 + 2 Ammonia (R00005, EC 3.5.1.54). Catalysed by allophanate hydrolase: IZ6_30600.
- L-Arginine <=> L-Citrulline. L-Arginine + H2O <=> L-Citrulline + Ammonia (R00552, EC 3.5.3.6). Catalysed by arginine deiminase: arcA (IZ6_17100).
- Agmatine <=> Putrescine. Agmatine + H2O <=> Putrescine + Urea (R01157, EC 3.5.3.11). Catalysed by agmatinase: IZ6_12690, IZ6_16220.
- Prephenate <=> 3-(4-Hydroxyphenyl)pyruvate. Prephenate + NAD+ <=> 3-(4-Hydroxyphenyl)pyruvate + CO2 + NADH + H+ (R01728, EC 1.3.1.12). Catalysed by cyclohexadieny/prephenate dehydrogenase: tyrC.
- Isocitrate <=> 2-Oxoglutarate. Isocitrate + NAD+ <=> 2-Oxoglutarate + CO2 + NADH + H+ (R00709, EC 1.1.1.41). Catalysed by isocitrate dehydrogenase (NAD+): citC (IZ6_12560).
- Isocitrate <=> Oxalosuccinate. Isocitrate + NADP+ <=> Oxalosuccinate + NADPH + H+ (R01899, EC 1.1.1.42). Catalysed by isocitrate dehydrogenase: icdA (IZ6_23210).
- Oxalosuccinate <=> 2-Oxoglutarate. Oxalosuccinate <=> 2-Oxoglutarate + CO2 (R00268, EC 1.1.1.42). Catalysed by isocitrate dehydrogenase: icdA.
- (S)-Malate <=> Fumarate. (S)-Malate <=> Fumarate + H2O (R01082, EC 4.2.1.2). Catalysed by fumarate hydratase, class II: fumC (IZ6_21270).
- D-Glucose 1-phosphate <=> alpha-D-Glucose 6-phosphate (R00959, EC 5.4.2.2). Catalysed by phosphomannomutase / phosphoglucomutase: IZ6_27760.
- alpha-D-Glucose 6-phosphate <=> beta-D-Glucose 6-phosphate (R02739, EC 5.3.1.9). Catalysed by glucose-6-phosphate isomerase: IZ6_23940.
- beta-D-Glucose 6-phosphate <=> D-Glucono-1,5-lactone 6-phosphate. beta-D-Glucose 6-phosphate + NADP+ <=> D-Glucono-1,5-lactone 6-phosphate + NADPH + H+ (R02736, EC 1.1.1.363, 1.1.1.49). Catalysed by glucose-6-phosphate 1-dehydrogenase: zwf (IZ6_22260).
- D-Glucono-1,5-lactone 6-phosphate <=> 6-Phospho-D-gluconate. D-Glucono-1,5-lactone 6-phosphate + H2O <=> 6-Phospho-D-gluconate (R02035, EC 3.1.1.31). Catalysed by 6-phosphogluconolactonase: IZ6_22250.
- 6-Phospho-D-gluconate <=> D-Ribulose 5-phosphate. 6-Phospho-D-gluconate + NADP+ <=> D-Ribulose 5-phosphate + CO2 + NADPH + H+ (R01528, EC 1.1.1.44). Catalysed by 6-phosphogluconate dehydrogenase: IZ6_22270.
- 6-Phospho-D-gluconate <=> D-Ribulose 5-phosphate. 6-Phospho-D-gluconate + NAD+ <=> D-Ribulose 5-phosphate + CO2 + NADH + H+ (R10221, EC 1.1.1.343). Catalysed by 6-phosphogluconate dehydrogenase: IZ6_22270.
- beta-D-Glucose 6-phosphate <=> D-Glucono-1,5-lactone 6-phosphate. beta-D-Glucose 6-phosphate + NAD+ <=> D-Glucono-1,5-lactone 6-phosphate + NADH + H+ (R10907, EC 1.1.1.363). Catalysed by glucose-6-phosphate 1-dehydrogenase: zwf.
- alpha-D-Glucose 6-phosphate <=> beta-D-Fructose 6-phosphate (R02740, EC 5.3.1.9). Catalysed by glucose-6-phosphate isomerase: IZ6_23940.
- alpha-D-Glucose 6-phosphate <=> D-Fructose 6-phosphate (R13199, EC 5.3.1.9). Catalysed by glucose-6-phosphate isomerase: IZ6_23940.
- D-Glucose 1-phosphate <=> D-Glucose 6-phosphate (R08639, EC 5.4.2.2). Catalysed by phosphomannomutase / phosphoglucomutase: IZ6_27760.
- D-Glucose 6-phosphate <=> D-Glucose. ATP + D-Glucose <=> ADP + D-Glucose 6-phosphate (R00299, EC 2.7.1.2). Catalysed by glucokinase: glk (IZ6_00980).
- D-Glucose 6-phosphate <=> D-Fructose 6-phosphate (R00771, EC 5.3.1.9). Catalysed by glucose-6-phosphate isomerase: IZ6_23940.
- 1D-myo-Inositol 3-phosphate <=> myo-Inositol. 1D-myo-Inositol 3-phosphate + H2O <=> myo-Inositol + Orthophosphate (R01187, EC 3.1.3.25). Catalysed by myo-inositol-1(or 4)-monophosphatase: suhB (IZ6_05860), IZ6_24080.
- Starch <=> D-Glucose 1-phosphate. Starch + Orthophosphate <=> Amylose + D-Glucose 1-phosphate (R02111, EC 2.4.1.1). Catalysed by glycogen phosphorylase: glgP (IZ6_27110); 4-alpha-glucanotransferase: IZ6_27930.
- Starch <=> Maltose + Dextrin. Starch <=> Dextrin + Maltose (R02112, EC 3.2.1.1). Catalysed by maltose alpha-D-glucosyltransferase / alpha-amylase: IZ6_27910.
- Maltodextrin <=> Maltose. Maltodextrin + H2O <=> Maltose (R11262, EC 3.2.1.1). Catalysed by maltose alpha-D-glucosyltransferase / alpha-amylase: IZ6_27910.
- L-Homoserine <=> O-Succinyl-L-homoserine. Succinyl-CoA + L-Homoserine <=> CoA + O-Succinyl-L-homoserine (R01777, EC 2.3.1.46). Catalysed by homoserine O-acetyltransferase/O-succinyltransferase: metX (IZ6_02800).
- Succinate <=> Succinyl-CoA. ATP + Succinate + CoA <=> ADP + Orthophosphate + Succinyl-CoA (R00405, EC 6.2.1.5). Catalysed by succinyl-CoA synthetase alpha subunit: sucD (IZ6_09900); succinyl-CoA synthetase beta subunit: sucC (IZ6_09890).
- Succinate <=> Fumarate. Quinone + Succinate <=> Hydroquinone + Fumarate (R02164, EC 1.3.5.1). Catalysed by succinate dehydrogenase flavoprotein subunit: sdhA (IZ6_01820); succinate dehydrogenase iron-sulfur subunit: sdhB (IZ6_01800); succinate dehydrogenase cytochrome b subunit: IZ6_01840; succinate dehydrogenase membrane anchor subunit: IZ6_01830.
- L-Threonine <=> 2-Oxobutanoate. L-Threonine <=> 2-Oxobutanoate + Ammonia (R00996, EC 4.3.1.19). Catalysed by threonine dehydratase: IZ6_13400.
- Fe-coproporphyrin III <=> Coproporphyrin III. Fe-coproporphyrin III + 2 H+ <=> Coproporphyrin III + Fe2+ (R11329, EC 4.99.1.9). Catalysed by protoporphyrin/coproporphyrin ferrochelatase: hemH.
- Aminofructose 6-phosphate <=> Iminoerythrose 4-phosphate. Aminofructose 6-phosphate + D-Ribose 5-phosphate <=> Iminoerythrose 4-phosphate + Sedoheptulose 7-phosphate (R06590, EC 2.2.1.1). Catalysed by transketolase: IZ6_06020.
- AMP <=> ADP. ATP + AMP <=> 2 ADP (R00127, EC 2.7.4.3). Catalysed by adenylate kinase: IZ6_19260.
- IMP <=> 1-(5'-Phosphoribosyl)-5-formamido-4-imidazolecarboxamide. IMP + H2O <=> 1-(5'-Phosphoribosyl)-5-formamido-4-imidazolecarboxamide (R01127, EC 3.5.4.10). Catalysed by phosphoribosylaminoimidazolecarboxamide formyltransferase / IMP cyclohydrolase: purH (IZ6_02370).
- IMP <=> Xanthosine 5'-phosphate. IMP + NAD+ + H2O <=> Xanthosine 5'-phosphate + NADH + H+ (R01130, EC 1.1.1.205). Catalysed by IMP dehydrogenase: guaB (IZ6_15530).
- Xanthosine 5'-phosphate <=> Xanthine. Xanthosine 5'-phosphate + Diphosphate <=> Xanthine + 5-Phospho-alpha-D-ribose 1-diphosphate (R02142, EC 2.4.2.22, 2.4.2.8). Catalysed by hypoxanthine phosphoribosyltransferase: IZ6_02910; xanthine phosphoribosyltransferase: gpt (IZ6_13670).
- Xanthosine 5'-phosphate <=> Xanthosine. Xanthosine 5'-phosphate + H2O <=> Xanthosine + Orthophosphate (R02719, EC 3.1.3.5). Catalysed by 5'/3'-nucleotidase: surE (IZ6_14470).
- Sulfate <=> Adenylyl sulfate. ATP + Sulfate <=> Diphosphate + Adenylyl sulfate (R00529, EC 2.7.7.4). Catalysed by bifunctional enzyme CysN/CysC: IZ6_27880; sulfate adenylyltransferase subunit 2: cysD (IZ6_27890).
- N-Acetylornithine <=> L-Ornithine. N-Acetylornithine + H2O <=> Acetate + L-Ornithine (R00669, EC 3.5.1.16). Catalysed by acetylornithine deacetylase: IZ6_13880, IZ6_26880.
- Ethanol <=> Acetaldehyde. Ethanol + NADP+ <=> Acetaldehyde + NADPH + H+ (R00746, EC 1.1.1.2). Catalysed by alcohol dehydrogenase (NADP+): IZ6_28450.
- Ethanol <=> Acetaldehyde. Ethanol + NAD+ <=> Acetaldehyde + NADH + H+ (R00754, EC 1.1.1.1). Catalysed by S-(hydroxymethyl)glutathione dehydrogenase / alcohol dehydrogenase: IZ6_18930.
- 5-Phosphoribosylamine <=> 5-Phospho-alpha-D-ribose 1-diphosphate. 5-Phosphoribosylamine + Diphosphate + L-Glutamate <=> L-Glutamine + 5-Phospho-alpha-D-ribose 1-diphosphate + H2O (R01072, EC 2.4.2.14). Catalysed by amidophosphoribosyltransferase: purF (IZ6_15640).
- L-Leucine <=> 4-Methyl-2-oxopentanoate. L-Leucine + 2-Oxoglutarate <=> 4-Methyl-2-oxopentanoate + L-Glutamate (R01090, EC 2.6.1.42). Catalysed by branched-chain amino acid aminotransferase: IZ6_08580.
- beta-D-Glucose <=> beta-D-Glucose 6-phosphate. ATP + beta-D-Glucose <=> ADP + beta-D-Glucose 6-phosphate (R01600, EC 2.7.1.2). Catalysed by glucokinase: glk.
- Apo-[acyl-carrier protein] <=> Acyl-carrier protein. CoA + Apo-[acyl-carrier protein] <=> Adenosine 3',5'-bisphosphate + Acyl-carrier protein (R01625, EC 2.7.8.7). Catalysed by holo-[acyl-carrier protein] synthase: acpS (IZ6_12180).
- alpha-D-Glucose <=> alpha-D-Glucose 6-phosphate. ATP + alpha-D-Glucose <=> ADP + alpha-D-Glucose 6-phosphate (R01786, EC 2.7.1.2). Catalysed by glucokinase: glk.
- (S)-3-Hydroxybutanoyl-CoA <=> Acetoacetyl-CoA. (S)-3-Hydroxybutanoyl-CoA + NAD+ <=> Acetoacetyl-CoA + NADH + H+ (R01975, EC 1.1.1.35). Catalysed by 3-hydroxyacyl-CoA dehydrogenase / enoyl-CoA hydratase / 3-hydroxybutyryl-CoA epimerase: IZ6_16370.
- N-Acetylornithine <=> N-Acetyl-L-glutamate 5-semialdehyde. N-Acetylornithine + 2-Oxoglutarate <=> N-Acetyl-L-glutamate 5-semialdehyde + L-Glutamate (R02283, EC 2.6.1.11). Catalysed by acetylornithine/N-succinyldiaminopimelate aminotransferase: argD (IZ6_26920).
- Prunasin <=> Mandelonitrile. Prunasin + H2O <=> Mandelonitrile + D-Glucose (R02558, EC 3.2.1.21). Catalysed by beta-glucosidase: IZ6_27860.
- Prunasin <=> Amygdalin. Prunasin + D-Glucose <=> Amygdalin + H2O (R02985, EC 3.2.1.21). Catalysed by beta-glucosidase: IZ6_27860.
- (S)-3-Hydroxybutanoyl-CoA <=> Crotonoyl-CoA. (S)-3-Hydroxybutanoyl-CoA <=> Crotonoyl-CoA + H2O (R03026, EC 4.2.1.17). Catalysed by 3-hydroxyacyl-CoA dehydrogenase / enoyl-CoA hydratase / 3-hydroxybutyryl-CoA epimerase: IZ6_16370.
- 5-Phosphoribosylamine <=> 5'-Phosphoribosylglycinamide. ATP + 5-Phosphoribosylamine + Glycine <=> ADP + Orthophosphate + 5'-Phosphoribosylglycinamide (R04144, EC 6.3.4.13). Catalysed by phosphoribosylamine---glycine ligase: purD (IZ6_24190).
- 5'-Phosphoribosylglycinamide <=> 5'-Phosphoribosyl-N-formylglycinamide. 10-Formyltetrahydrofolate + 5'-Phosphoribosylglycinamide <=> Tetrahydrofolate + 5'-Phosphoribosyl-N-formylglycinamide (R04325, EC 2.1.2.2). Catalysed by phosphoribosylglycinamide formyltransferase 1: purN (IZ6_16010).
- 5'-Phosphoribosyl-N-formylglycinamide <=> 2-(Formamido)-N1-(5'-phosphoribosyl)acetamidine. ATP + 5'-Phosphoribosyl-N-formylglycinamide + L-Glutamine + H2O <=> ADP + Orthophosphate + 2-(Formamido)-N1-(5'-phosphoribosyl)acetamidine + L-Glutamate (R04463, EC 6.3.5.3). Catalysed by phosphoribosylformylglycinamidine synthase subunit PurS: purS (IZ6_23140); phosphoribosylformylglycinamidine synthase subunit PurQ / glutaminase: purQ; phosphoribosylformylglycinamidine synthase subunit PurL: purL (IZ6_23110).
- 2-(Formamido)-N1-(5'-phosphoribosyl)acetamidine <=> Aminoimidazole ribotide. ATP + 2-(Formamido)-N1-(5'-phosphoribosyl)acetamidine <=> ADP + Orthophosphate + Aminoimidazole ribotide (R04208, EC 6.3.3.1). Catalysed by phosphoribosylformylglycinamidine cyclo-ligase: garS (IZ6_16020).
- Aminoimidazole ribotide <=> 5-Carboxyamino-1-(5-phospho-D-ribosyl)imidazole. ATP + Aminoimidazole ribotide + HCO3- <=> ADP + Orthophosphate + 5-Carboxyamino-1-(5-phospho-D-ribosyl)imidazole (R07404, EC 6.3.4.18). Catalysed by 5-(carboxyamino)imidazole ribonucleotide synthase: purK (IZ6_05740).
- 5-Carboxyamino-1-(5-phospho-D-ribosyl)imidazole <=> 1-(5-Phospho-D-ribosyl)-5-amino-4-imidazolecarboxylate (R07405, EC 5.4.99.18). Catalysed by 5-(carboxyamino)imidazole ribonucleotide mutase: purE (IZ6_05750).
- 1-(5-Phospho-D-ribosyl)-5-amino-4-imidazolecarboxylate <=> 1-(5'-Phosphoribosyl)-5-amino-4-(N-succinocarboxamide)-imidazole. ATP + 1-(5-Phospho-D-ribosyl)-5-amino-4-imidazolecarboxylate + L-Aspartate <=> ADP + Orthophosphate + 1-(5'-Phosphoribosyl)-5-amino-4-(N-succinocarboxamide)-imidazole (R04591, EC 6.3.2.6). Catalysed by phosphoribosylaminoimidazole-succinocarboxamide synthase: purC1 (IZ6_23150).
- 1-(5'-Phosphoribosyl)-5-amino-4-(N-succinocarboxamide)-imidazole <=> 1-(5'-Phosphoribosyl)-5-amino-4-imidazolecarboxamide. 1-(5'-Phosphoribosyl)-5-amino-4-(N-succinocarboxamide)-imidazole <=> Fumarate + 1-(5'-Phosphoribosyl)-5-amino-4-imidazolecarboxamide (R04559, EC 4.3.2.2). Catalysed by adenylosuccinate lyase: purB (IZ6_23180).
- 1-(5'-Phosphoribosyl)-5-amino-4-imidazolecarboxamide <=> 1-(5'-Phosphoribosyl)-5-formamido-4-imidazolecarboxamide. 10-Formyltetrahydrofolate + 1-(5'-Phosphoribosyl)-5-amino-4-imidazolecarboxamide <=> Tetrahydrofolate + 1-(5'-Phosphoribosyl)-5-formamido-4-imidazolecarboxamide (R04560, EC 2.1.2.3). Catalysed by phosphoribosylaminoimidazolecarboxamide formyltransferase / IMP cyclohydrolase: purH.
- (2S,3S)-3-Hydroxy-2-methylbutanoyl-CoA <=> 2-Methylacetoacetyl-CoA. (2S,3S)-3-Hydroxy-2-methylbutanoyl-CoA + NAD+ <=> 2-Methylacetoacetyl-CoA + NADH + H+ (R04203, EC 1.1.1.35). Catalysed by 3-hydroxyacyl-CoA dehydrogenase / enoyl-CoA hydratase / 3-hydroxybutyryl-CoA epimerase: IZ6_16370.
- (2S,3S)-3-Hydroxy-2-methylbutanoyl-CoA <=> 2-Methylbut-2-enoyl-CoA. (2S,3S)-3-Hydroxy-2-methylbutanoyl-CoA <=> 2-Methylbut-2-enoyl-CoA + H2O (R04204, EC 4.2.1.17). Catalysed by 3-hydroxyacyl-CoA dehydrogenase / enoyl-CoA hydratase / 3-hydroxybutyryl-CoA epimerase: IZ6_16370.
- 2-Octaprenyl-6-methoxy-1,4-benzoquinone <=> 2-Octaprenyl-3-methyl-6-methoxy-1,4-benzoquinone. 2-Octaprenyl-6-methoxy-1,4-benzoquinone + S-Adenosyl-L-methionine <=> 2-Octaprenyl-3-methyl-6-methoxy-1,4-benzoquinone + S-Adenosyl-L-homocysteine (R04990). Catalysed by demethylmenaquinone methyltransferase / 2-methoxy-6-polyprenyl-1,4-benzoquinol methylase: ubiE.
- 2-Octaprenyl-3-methyl-5-hydroxy-6-methoxy-1,4-benzoquinone <=> Ubiquinone-8. 2-Octaprenyl-3-methyl-5-hydroxy-6-methoxy-1,4-benzoquinone + S-Adenosyl-L-methionine <=> Ubiquinone-8 + S-Adenosyl-L-homocysteine (R05614, EC 2.1.1.64). Catalysed by 2-polyprenyl-6-hydroxyphenyl methylase / 3-demethylubiquinone-9 3-methyltransferase: ubiG.
- Diplopterol <=> Squalene. Squalene + H2O <=> Diplopterol (R07323, EC 4.2.1.129). Catalysed by squalene-hopene/tetraprenyl-beta-curcumene cyclase: shc (IZ6_27190).
- UDP-glucose <=> D-Glucose 1-phosphate. UTP + D-Glucose 1-phosphate <=> Diphosphate + UDP-glucose (R00289, EC 2.7.7.9). Catalysed by UTP--glucose-1-phosphate uridylyltransferase: galU (IZ6_05470).
- Sucrose <=> D-Fructose. Sucrose + H2O <=> D-Fructose + D-Glucose (R00801, EC 3.2.1.20). Catalysed by alpha-glucosidase: IZ6_04340.
- UDP-glucose <=> alpha,alpha'-Trehalose 6-phosphate. UDP-glucose + alpha-D-Glucose 6-phosphate <=> UDP + alpha,alpha'-Trehalose 6-phosphate (R02737, EC 2.4.1.15). Catalysed by trehalose 6-phosphate synthase: otsA (IZ6_10480).
- alpha,alpha'-Trehalose 6-phosphate <=> alpha,alpha-Trehalose. alpha,alpha'-Trehalose 6-phosphate + H2O <=> alpha,alpha-Trehalose + Orthophosphate (R02778, EC 3.1.3.12). Catalysed by trehalose 6-phosphate phosphatase: otsB (IZ6_10470), IZ6_22330.
- Prephytoene diphosphate <=> all-trans-Phytoene + Diphosphate (R07270, EC 2.5.1.32). Catalysed by 15-cis-phytoene synthase: IZ6_17980.
- Enzyme N6-(dihydrolipoyl)lysine + NAD+ <=> Enzyme N6-(lipoyl)lysine + NADH + H+ (R07618, EC 1.8.1.4). Catalysed by dihydrolipoyl dehydrogenase: lpdA, IZ6_17660.

Other genes on the map
- IZ6_05040: homospermidine synthase [K00808; EC 2.5.1.44]
- IZ6_09350: hypothetical protein [K01006; EC 2.7.9.1]
- plsX (IZ6_13720): phosphate acyltransferase [K03621; EC 2.3.1.274]

This pathway is Biosynthesis of secondary metabolites - Terrihabitans soli.
KEGG pathway tso01110

Modules complete in this genome
- Valine/isoleucine biosynthesis, pyruvate => valine / 2-oxobutanoate => isoleucine (M00019)
- Cysteine biosynthesis, serine => cysteine (M00021)
- Shikimate pathway, phosphoenolpyruvate + erythrose-4P => chorismate (M00022)
- Tryptophan biosynthesis, chorismate => tryptophan (M00023)
- Histidine biosynthesis, PRPP => histidine (M00026)
- Pantothenate biosynthesis, valine/L-aspartate => pantothenate (M00119)
- Threonine biosynthesis, aspartate => homoserine => threonine (M00018)
- Leucine biosynthesis, 2-oxoisovalerate => 2-oxoisocaproate (M00432)
- dTDP-L-Rha biosynthesis, Glc-1P => dTDP-L-Rha (M00793)
